One subsystem of AGORA2 Bacillus atrophaeus 1013 2, a genome-scale metabolic model of Bacillus atrophaeus 1013 2, version 2.01: 37 reactions and 37 genes.

1. alcophosphamide:NAD+ oxidoreductase
   Aldophosphamide + proton + Nicotinamide adenine dinucleotide - reduced <-> Alcophosphamide + Nicotinamide adenine dinucleotide  (cytosol)
   Genes: WP_003327219.1 or BATR132_RS19930 or WP_003327856.1 or WP_003327930.1 or WP_003326009.1

2. benzene-1,4-dicarboxylate, NADH:oxygen oxidoreductase
   1,4-Benzenedicarboxylic acid + proton + Nicotinamide adenine dinucleotide - reduced + O2 -> (3S,4R)-3,4-Dihydroxycyclohexa-1,5-diene-1,4-dicarboxylate + Nicotinamide adenine dinucleotide  (cytosol)
   Genes: WP_003326026.1

3. 4-Chlorobiphenyl Reductase
   4-Monochloro-biphenyl + proton + Nicotinamide adenine dinucleotide phosphate - reduced + O2 -> cis-2,3-Dihydro-2,3-dihydroxy-4-chlorobiphenyl + Nicotinamide adenine dinucleotide phosphate  (cytosol)
   Genes: ytvA

4. 2-carboxybenzaldehyde dehydrogenase
   Water + Nicotinamide adenine dinucleotide + o-Formylbenzoic acid <-> 2 proton + Nicotinamide adenine dinucleotide - reduced + Phthalate  (cytosol)
   Genes: BATR132_RS12995 or WP_003328886.1

5. Cyclohexylamine:oxygen oxidoreductase (deaminating)
   Cyclohexylamine + Water + O2 -> Cyclohexanone + Hydrogen peroxide + Ammonium  (cytosol)
   Genes: WP_003325259.1 or BATR132_RS13550

6. Acetyl-CoA:chloramphenicol O3-acetyltransferase
   Acetyl-CoA + Chloramphenicol <-> Chloramphenicol 3-acetate + Coenzyme A  (cytosol)
   Genes: BATR132_RS15805

7. Cyanohydrin benzaldehyde-lyase
   Cyanohydrin <-> hydrogen cyanide + Ketone  (cytosol)
   Genes: WP_003325673.1

8. cis-3-Chloro-2-propene-1-ol:NAD+ oxidoreductase
   cis-3-Chloro-2-propene-1-ol + Nicotinamide adenine dinucleotide <-> cis-3-Chloroallyl aldehyde + proton + Nicotinamide adenine dinucleotide - reduced  (cytosol)
   Genes: WP_003327219.1 or BATR132_RS19930 or WP_003327856.1 or WP_003327930.1 or WP_003326009.1

9. Cyromazine hydrolase
   Cyclopropylmelamine + Water + proton <-> N-Cyclopropylammeline + Ammonium  (cytosol)
   Genes: BATR132_RS00440

10. N-Cyclopropylammeline Hydrolase
   N-Cyclopropylammeline + Water + proton <-> N-Cyclopropylammelide + Ammonium  (cytosol)
   Genes: BATR132_RS00440

11. N-Cyclopropylammelide Hydrolase
   N-Cyclopropylammelide + Water + proton <-> Cyanuric acid + Cyclopropylamine  (cytosol)
   Genes: BATR132_RS00440

12. Malonyl-CoA:3,4-dichloroaniline N-malonyltransferase
   3,4-Dichloroaniline + Malonyl-CoA <-> N-(3,4-Dichlorophenyl)-malonamate + Coenzyme A  (cytosol)
   Genes: BATR132_RS15920

13. Dichloromethane chloride-lyase (chloride-hydrolysing)
   Dichloromethane + Water <-> 2 Hydrochloric Acid + formaldehyde  (cytosol)
   Genes: BATR132_RS03460

14. formaldehyde:NAD+ oxidoreductase (mycothiol-formylating)
   formaldehyde + Mycothiol + Nicotinamide adenine dinucleotide <-> proton + Nicotinamide adenine dinucleotide - reduced + S-Formylmycothiol  (cytosol)
   Genes: WP_003328886.1 or BATR132_RS12995

15. 2,3-dihydroxybenzenesulfonate 2,3-dioxygenase
   2,3-Dihydroxybenzenesulfonate + Water + O2 -> 2-Hydroxymuconate + 3 proton + Sulfite  (cytosol)
   Genes: WP_004430549.1

16. 2-hydroxybiphenyl-2-sulfinate sulfohydrolase
   Water + 2-(2-Hydroxyphenyl)benzenesulfinate <-> 2-Hydroxybiphenyl + proton + Sulfite  (cytosol)
   Genes: BATR132_RS10580

17. 5,6-dihydro-5-fluorouracil amidohydrolase
   5,6-Dihydro-5-fluorouracil + Water <-> alpha-Fluoro-beta-ureidopropionic acid + proton  (cytosol)
   Genes: BATR132_RS08515 or BATR132_RS18510 or BATR132_RS08700

18. 5-deoxy-5-fluorocytidine aminohydrolase
   5-Deoxy-5-fluorocytidine + Water + proton <-> 5-Deoxy-5-fluorouridine + Ammonium  (cytosol)
   Genes: BATR132_RS01065

19. N-Formimino-L-aspartate iminohydrolase
   Water + N-Formimino-L-aspartate <-> N-Formyl-L-aspartate + Ammonium  (cytosol)
   Genes: BATR132_RS09690

20. ATP:5-fluorodeoxyuridine 5-phosphotransferase
   5-Fluorodeoxyuridine + ATP <-> 5-Fluorodeoxyuridine monophosphate + ADP  (cytosol)
   Genes: WP_003329009.1 or WP_003327644.1

21. 5-fluorouridine monophosphate:diphosphate phospho-alpha-D-ribosyl-transferase
   5-Fluorouracil + proton + 5-Phospho-alpha-D-ribose 1-diphosphate <-> 5-Fluorouridine monophosphate + Diphosphate  (cytosol)
   Genes: BATR132_RS18725 or purF or WP_003326720.1

22. 4-Hydroxybenzoylformate carboxy-lyase
   4-Hydroxybenzoylformate + proton <-> 4-Hydroxybenzaldehyde (iJN746) + Carbon dioxide  (cytosol)
   Genes: BATR132_RS06760

23. Trichloroethanol:NAD+ Oxidoreductase, EC 1.1.1.1
   Chloral Hydrate + proton + Nicotinamide adenine dinucleotide - reduced -> Trichloroethanol + Water + Nicotinamide adenine dinucleotide  (cytosol)
   Genes: BATR132_RS19930 or WP_003327219.1 or WP_003326009.1 or WP_003327856.1 or WP_003327930.1

24. 4-Hydroxymethylsalicylaldehyde: NAD+ Oxidoreductase
   2-Hydroxy-4-hydroxymethyl-benzaldehyde + Water + Nicotinamide adenine dinucleotide <-> 4-Hydroxymethylsalicylate + 2 proton + Nicotinamide adenine dinucleotide - reduced  (cytosol)
   Genes: WP_003328886.1 or BATR132_RS12995

25. 1-Hydroxy-2-naphthaldehyde: NAD+ Oxidoreductase
   1-Hydroxy-2-naphthaldehyde + Water + Nicotinamide adenine dinucleotide <-> 1-Hydroxy-2-naphthoate + 2 proton + Nicotinamide adenine dinucleotide - reduced  (cytosol)
   Genes: WP_003328886.1 or BATR132_RS12995

26. 4-hydroxy-5-phenyltetrahydro-1,3-oxazin-2-one:NAD+ oxidoreductase
   4-Hydroxy-5-phenyltetrahydro-1,3-oxazin-2-one + Nicotinamide adenine dinucleotide <-> 5-Phenyl-1,3-oxazinane-2,4-dione + proton + Nicotinamide adenine dinucleotide - reduced  (cytosol)
   Genes: WP_003326009.1 or WP_003327930.1 or WP_003327856.1 or BATR132_RS19930 or WP_003327219.1

27. ATP:5-methyldeoxycytidine-5-phosphate phosphotransferase
   ATP + Deoxy-5-methylcytidylate <-> 5-Methyldeoxycytidine diphosphate + ADP  (cytosol)
   Genes: pyrH

28. 3-Methylsalicylaldehyde: NAD+ Oxidoreductase
   Water + 2-Hydroxy-3-methylbenzaldehyde + Nicotinamide adenine dinucleotide <-> 3-Methylsalicylate + 2 proton + Nicotinamide adenine dinucleotide - reduced  (cytosol)
   Genes: BATR132_RS12995 or WP_003328886.1

29. 1-Naphthaldehyde: NAD+ Oxidoreductase
   1-Naphthaldehyde + Water + Nicotinamide adenine dinucleotide <-> alpha-Naphthoic acid + 2 proton + Nicotinamide adenine dinucleotide - reduced  (cytosol)
   Genes: WP_003328886.1 or BATR132_RS12995

30. 2-Naphthaldehyde: NAD+ Oxidoreductase
   2-Naphthaldehyde + Water + Nicotinamide adenine dinucleotide <-> beta-Naphthoic acid + 2 proton + Nicotinamide adenine dinucleotide - reduced  (cytosol)
   Genes: BATR132_RS12995 or WP_003328886.1

31. Penicillin hydrolase
   Water + Penicillin <-> proton + Penicilloic acid  (cytosol)
   Genes: BATR132_RS18510 or BATR132_RS08515 or BATR132_RS08700

32. Penicillin G Hydrolase
   Water + Penicillin G -> Benzylpenicilloic acid + proton  (cytosol)
   Genes: BATR132_RS08700 or BATR132_RS18510 or BATR132_RS08515

33. 2-phenyl-1,3-propanediol monocarbamate:NAD+ oxidoreductase
   2-Phenyl-1,3-propanediol monocarbamate + Nicotinamide adenine dinucleotide <-> 3-Carbamoyl-2-phenylpropionaldehyde + proton + Nicotinamide adenine dinucleotide - reduced  (cytosol)
   Genes: WP_003327219.1 or BATR132_RS19930 or WP_003327856.1 or WP_003327930.1 or WP_003326009.1

34. ATP:streptomycin 6-phosphotransferase
   ATP + Streptomycin <-> ADP + Streptomycin 6-phosphate  (cytosol)
   Genes: BATR132_RS06475 or WP_013390586.1 or BATR132_RS06480 or BATR132_RS01805

35. trans-3-Chloro-2-propene-1-ol:NAD+ oxidoreductase
   Nicotinamide adenine dinucleotide + trans-3-Chloro-2-propene-1-ol <-> proton + Nicotinamide adenine dinucleotide - reduced + trans-3-Chloroallyl aldehyde  (cytosol)
   Genes: WP_003326009.1 or WP_003327930.1 or WP_003327856.1 or BATR132_RS19930 or WP_003327219.1

36. 6-thioinosine 5-monophosphate:NAD+ oxidoreductase
   6-Thioinosine 5-monophosphate + Water + Nicotinamide adenine dinucleotide <-> 6-Thioxanthine 5-monophosphate + proton + Nicotinamide adenine dinucleotide - reduced  (cytosol)
   Genes: guaB

37. ATP:viomycin O-phosphotransferase
   ATP + Viomycin <-> ADP + proton + O-Phosphoviomycin  (cytosol)
   Genes: AAHT65_RS10620 or BATR132_RS00580

Genes: WP_003327219.1, BATR132_RS19930, WP_003327856.1, WP_003327930.1, WP_003326009.1, WP_003326026.1, ytvA, BATR132_RS12995, WP_003328886.1, WP_003325259.1, BATR132_RS13550, BATR132_RS15805, WP_003325673.1, BATR132_RS00440, BATR132_RS15920, BATR132_RS03460, WP_004430549.1, BATR132_RS08515, BATR132_RS18510, BATR132_RS08700, BATR132_RS01065, BATR132_RS09690, WP_003329009.1, WP_003327644.1, BATR132_RS18725, purF, WP_003326720.1, BATR132_RS10580, BATR132_RS06760, pyrH, BATR132_RS06475, WP_013390586.1, BATR132_RS06480, BATR132_RS01805, guaB, AAHT65_RS10620, BATR132_RS00580

Subsystem: Xenobiotics metabolism